Glutathione metabolism in Yarrowia lipolytica
Subsystem of Genome-scale model of Yarrowia lipolytica W29 (yhong075-sketch/iyali26_gem), a genome-scale metabolic model of Yarrowia lipolytica. It holds 11 reactions and 11 genes.

1. 5-oxo-L-proline amidohydrolase (ATP-hydrolysing) (R1932), EC 3.5.2.9
   2 H2O + ATP + 5-oxoproline -> phosphate + L-glutamate + ADP  (cytoplasm)
   Genes: YALI1_E03039g [YALI1E03039g]

2. gamma-glutamylcysteine synthetase (R320), EC 6.3.2.2
   L-glutamate + ATP + L-cysteine -> H+_p+1 + phosphate + ADP + L-gamma-glutamyl-L-cysteine  (cytoplasm)
   Genes: YALI1_E35520g [YALI1E35520g]

3. glutathione oxidoreductase (R339), EC 1.8.1.7
   H+_p+1 + NADPH + glutathione disulfide -> NADP(+)_C21H28N7O17P3 + 2 glutathione  (cytoplasm)
   Genes: YALI1_B17838g [YALI1B17838g] or (YALI1_C06951g [YALI1C06951g] and COBRAProtein374 [YALI1E21406g])

4. g-glutamyltransferase (R317), EC 2.3.2.2
   L-alanine + glutathione -> L-cysteinylglycine + L-gamma-glutamyl-L-alanine  (cytoplasm)
   Genes: YALI1_C15945g [YALI1C15945g]

5. glutathione gamma-glutamylaminopeptidase (R1937), EC 3.4.19.13, 2.3.2.2, 3.4.19.-
   H2O + glutathione <-> L-glutamate + L-cysteinylglycine  (cytoplasm)
   Genes: YALI1_C15945g [YALI1C15945g] or YALI1_C28621g [YALI1C28621g]

6. glutathione peridoxase (R341), EC 1.11.1.9
   hydrogen peroxide + 2 glutathione <-> 2 H2O + glutathione disulfide  (cytoplasm)
   Genes: YALI1_C06951g [YALI1C06951g] or YALI1_E02906g [YALI1E02906g]

7. glutathione gamma-glutamylaminopeptidase (R2201), EC 2.3.2.2, 3.4.19.-, 3.4.19.13
   H2O + glutathione -> L-glutamate + Cys-Gly  (cytoplasm)
   Genes: YALI1_C15945g [YALI1C15945g] or YALI1_C28621g [YALI1C28621g]

8. L-cysteinylglycine dipeptidase (R2200), EC 3.4.11.1, 3.4.13.18, 3.4.11.-, 3.4.11.2, 3.4.13.-, 3.4.11.23
   H2O + Cys-Gly <-> L-glycine + L-cysteine  (cytoplasm)
   Genes: YALI1_F23706g [YALI1F23706g]

9. glutathione synthetase (R343), EC 6.3.2.3
   ATP + L-glycine + L-gamma-glutamyl-L-cysteine + H+_p+1 -> phosphate + ADP + glutathione  (cytoplasm)
   Genes: YALI1_C25029g [YALI1C25029g]

10. glutathione oxidoreductase (R340), EC 1.8.1.7
   H+_p+1 + NADPH + glutathione disulfide -> NADP(+)_C21H28N7O17P3 + 2 glutathione  (mitochondria)
   Genes: COBRAProtein374 [YALI1E21406g] and YALI1_F28092g [YALI1F28092g]

11. glutathione peroxidase, mitochondria (R342), EC 1.11.1.9
   hydrogen peroxide + 2 glutathione <-> 2 H2O + glutathione disulfide  (mitochondria)
   Genes: YALI1_F28092g [YALI1F28092g]

Genes: YALI1_C15945g, YALI1_E35520g, YALI1_B17838g, YALI1_C06951g, COBRAProtein374, YALI1_F28092g, YALI1_E02906g, YALI1_C25029g, YALI1_E03039g, YALI1_C28621g, YALI1_F23706g